Path2Models BMID000000140804: Glycine, serine and threonine metabolism
Organism: Jonesia denitrificans (strain ATCC 14870 / DSM 20603 / CIP 55134)
26 reactions and 39 genes.
The model assigns no subsystems; reactions are grouped by the KEGG pathway of their KEGG reaction, so a group may be only a fragment of its pathway. Arrows are two-way because the pipeline did not curate directions.

- ATP + L-aspartate(1-) ⇌ 4-phosphonato-L-aspartic acid(2-) + ADP in the intracellular. ATP:L-aspartate 4-phosphotransferase (EC 2.7.2.4), encoded by Jden_0419 or MetaCyc_GH77_430_MONOMER.
- H(+) + 4-phosphonato-L-aspartic acid(2-) + NADPH ⇌ L-aspartate 4-semialdehyde + NADP(+) + phosphate in the intracellular. L-Aspartate-4-semialdehyde:NADP+ oxidoreductase (phosphorylating) (EC 1.2.1.11), encoded by Jden_0420 or MetaCyc_GH77_431_MONOMER.
- H(+) + NADH(2-) + L-aspartate 4-semialdehyde ⇌ L-homoserine zwitterion + NAD(+) in the intracellular. L-Homoserine:NAD+ oxidoreductase (EC 1.1.1.3), encoded by Jden_1790.
- H(+) + O-phosphonato-L-homoserine(2-) + ADP ⇌ ATP + L-homoserine zwitterion in the intracellular. ATP:L-homoserine O-phosphotransferase (EC 2.7.1.39), encoded by Jden_1788 or MetaCyc_GH77_1845_MONOMER.
- H(+) + L-aspartate 4-semialdehyde + NADPH ⇌ L-homoserine zwitterion + NADP(+) in the intracellular. L-homoserine:NADP+ oxidoreductase (EC 1.1.1.3), encoded by Jden_1790 or MetaCyc_GH77_1847_MONOMER.
- H(+) + NADH(2-) + 3-phospho-hydroxypyruvate ⇌ 3-phospho-D-glycerate + NAD(+) in the intracellular. 3-Phospho-D-glycerate:NAD+ 2-oxidoreductase (EC 1.1.1.95), encoded by Jden_1058 or MetaCyc_GH77_1089_MONOMER.
- 3-phospho-D-glycerate ⇌ 2-phospho-D-glycerate in the intracellular. 2-Phospho-D-glycerate 2,3-phosphomutase (EC 5.4.2.1, 5.4.2.4), encoded by Jden_1640 or Jden_2086 or MetaCyc_GH77_533_MONOMER or MetaCyc_GH77_1670_MONOMER or MetaCyc_GH77_1690_MONOMER or MetaCyc_GH77_2148_MONOMER.
- H(+) + 3-phospho-D-glycerate + ADP ⇌ D-glycerate + ATP in the intracellular. ATP:(R)-glycerate 3-phosphotransferase (EC 2.7.1.31), encoded by Jden_1457.
- H(+) + NADH(2-) + lipoylprotein ⇌ dihydrolipoylprotein + NAD(+) in the intracellular. dihydrolipoylprotein:NAD+ oxidoreductase (EC 1.8.1.4), encoded by Jden_0836 or Jden_1475.
- NH4(+) + dihydrolipoylprotein + (6R)-5,10-methylenetetrahydrofolate ⇌ (6S)-5,6,7,8-tetrahydrofolate + S(8)-aminomethyldihydrolipoylprotein in the intracellular. S-aminomethyldihydrolipoylprotein:(6S)-tetrahydrofolate aminomethyltransferase (ammonia-forming) (EC 2.1.2.10), encoded by Jden_0694.
- (6R)-5,10-methylenetetrahydrofolate + H2O + glycine ⇌ L-serine + (6S)-5,6,7,8-tetrahydrofolate in the intracellular. 5,10-Methylenetetrahydrofolate:glycine hydroxymethyltransferase (EC 2.1.2.1), encoded by Jden_0694 or MetaCyc_GH77_716_MONOMER.
- H2O + O-phospho-L-serine ⇌ L-serine + phosphate in the intracellular. O-phospho-L-serine phosphohydrolase (EC 3.1.3.2, 3.1.3.26, 3.1.3.3, 3.1.3.8), encoded by Jden_1168 or MetaCyc_GH77_1203_MONOMER.
- NH4(+) + pyruvate ⇌ L-serine in the intracellular. L-serine ammonia-lyase (EC 4.2.1.13, 4.3.1.15, 4.3.1.17, 4.3.1.19), encoded by Jden_1894.
- H2O + D-glyceraldehyde 3-phosphate + L-tryptophan zwitterion ⇌ L-serine + (1S,2R)-1-C-(indol-3-yl)glycerol 3-phosphate(2-) in the intracellular. L-serine hydro-lyase [adding 1-C-(indol-3-yl)glycerol 3-phosphate; L-tryptophan and glyceraldehyde-3-phosphate-forming] (EC 4.2.1.20), encoded by Jden_1216 or Jden_1217 or MetaCyc_GH77_1253_MONOMER or MetaCyc_GH77_1254_MONOMER.
- L-serine + glyoxylate ⇌ glycine + 3-hydroxypyruvate in the intracellular. L-Serine:glyoxylate aminotransferase (EC 2.6.1.45), encoded by Jden_0694.
- H2O + sarcosine + dioxygen ⇌ hydrogen peroxide + glycine + formaldehyde in the intracellular. sarcosine:oxygen oxidoreductase (demethylating) (EC 1.5.3.1), encoded by Jden_2363 or MetaCyc_GH77_2438_MONOMER.
- H2O + Electron-transferring flavoprotein + sarcosine ⇌ a reduced electron-transfer flavoprotein + glycine + formaldehyde in the intracellular. sarcosine:electron-transfer flavoprotein oxidoreductase (demethylating) (EC 1.5.8.3), encoded by Jden_2363.
- H2O + L-cystathionine dizwitterion ⇌ homocysteine zwitterion + L-serine in the intracellular. L-serine hydro-lyase (adding homocysteine; L-cystathionine-forming) (EC 4.2.1.22), encoded by MetaCyc_GH77_982_MONOMER.
- homocysteine zwitterion + betaine ⇌ N,N-dimethylglycine zwitterion + L-methionine zwitterion in the intracellular. Trimethylaminoacetate:L-homosysteine S-methyltransferase (EC 2.1.1.5), encoded by Jden_0189 or Jden_0200 or Jden_1418.
- H(+) + CMP + 3-sn-phosphatidyl-L-serine ⇌ a CDP-diacylglycerol + L-serine in the intracellular. CDP-diacylglycerol:L-serine 3-phosphatidyltransferase (EC 2.7.8.8), no gene assigned.
- 2 H(+) + NADH(2-) + L-2-amino-3-oxobutanoate ⇌ L-threonine zwitterion + NAD(+) in the intracellular. L-threonine:NAD+ oxidoreductase (EC 1.1.1.103), no gene assigned.
- NH4(+) + 2-oxobutanoate ⇌ L-threonine zwitterion in the intracellular. L-threonine ammonia-lyase (2-oxobutanoate-forming) (EC 4.3.1.19), encoded by Jden_1894 or MetaCyc_GH77_1952_MONOMER.
- O-phosphonato-L-homoserine(2-) + H2O ⇌ L-threonine zwitterion + phosphate in the intracellular. O-phospho-L-homoserine phosphate-lyase (adding water;L-threonine-forming) (EC 4.2.3.1, 4.2.99.2), encoded by Jden_1789 or MetaCyc_GH77_1846_MONOMER.
- 2-oxoglutarate + O-phospho-L-serine ⇌ 3-phospho-hydroxypyruvate + L-glutamate in the intracellular. 3-Phosphoserine:2-oxoglutarate aminotransferase (EC 2.6.1.52), encoded by Jden_1990 or MetaCyc_GH77_2051_MONOMER.
- H2O + L-cystathionine dizwitterion ⇌ NH4(+) + 2-oxobutanoate + L-cysteine zwitterion in the intracellular. L-cystathionine cysteine-lyase (deaminating; 2-oxobutanoate-forming) (EC 4.4.1.1), encoded by MetaCyc_GH77_982_MONOMER.
- NH4(+) + hydrogen peroxide + methylglyoxal ⇌ ammonioacetone + H2O + dioxygen in the intracellular. aminoacetone:oxygen oxidoreductase(deaminating) (EC 1.4.3.21, 1.4.3.4), no gene assigned.